A KEGG organism pathway
Organism: Mesorhizobium sp. AaZ16 (Prokaryotes > Bacteria > Alphaproteobacteria > Mesorhizobium)
The steps and any description are KEGG's general ones. This genome's genes are matched to them by orthology.

## Reaction sequence 1 (genes listed for only part of it)
1) D-Glyceraldehyde 3-phosphate + Pyruvate <=> 1-Deoxy-D-xylulose 5-phosphate. Pyruvate + D-Glyceraldehyde 3-phosphate <=> 1-Deoxy-D-xylulose 5-phosphate + CO2 (R05636, EC 2.2.1.7). Catalysed by 1-deoxy-D-xylulose-5-phosphate synthase: dxs (ACG873_05255).
2) 1-Deoxy-D-xylulose 5-phosphate => 2-C-Methyl-D-erythritol 4-phosphate. Reaction R05688. No gene is listed for this step.
3) 2-C-Methyl-D-erythritol 4-phosphate => 4-(Cytidine 5'-diphospho)-2-C-methyl-D-erythritol. 2-C-Methyl-D-erythritol 4-phosphate + CTP <=> 4-(Cytidine 5'-diphospho)-2-C-methyl-D-erythritol + Diphosphate (R05633, EC 2.7.7.60). Catalysed by 2-C-methyl-D-erythritol 4-phosphate cytidylyltransferase / 2-C-methyl-D-erythritol 2,4-cyclodiphosphate synthase: ACG873_10805.
4) 4-(Cytidine 5'-diphospho)-2-C-methyl-D-erythritol => 2-Phospho-4-(cytidine 5'-diphospho)-2-C-methyl-D-erythritol. Reaction R05634. No gene is listed for this step.
5) 2-Phospho-4-(cytidine 5'-diphospho)-2-C-methyl-D-erythritol => 2-C-Methyl-D-erythritol 2,4-cyclodiphosphate. 2-Phospho-4-(cytidine 5'-diphospho)-2-C-methyl-D-erythritol <=> 2-C-Methyl-D-erythritol 2,4-cyclodiphosphate + CMP (R05637, EC 4.6.1.12). Catalysed by 2-C-methyl-D-erythritol 4-phosphate cytidylyltransferase / 2-C-methyl-D-erythritol 2,4-cyclodiphosphate synthase: ACG873_10805.
6) 2-C-Methyl-D-erythritol 2,4-cyclodiphosphate => 1-Hydroxy-2-methyl-2-butenyl 4-diphosphate. 2-C-Methyl-D-erythritol 2,4-cyclodiphosphate + 2 Reduced ferredoxin <=> 1-Hydroxy-2-methyl-2-butenyl 4-diphosphate + H2O + 2 Oxidized ferredoxin (R08689, EC 1.17.7.1). Catalysed by (E)-4-hydroxy-3-methylbut-2-enyl-diphosphate synthase: ispG (ACG873_22595). Alternatively: 1-Hydroxy-2-methyl-2-butenyl 4-diphosphate + H2O + Oxidized flavodoxin <=> 2-C-Methyl-D-erythritol 2,4-cyclodiphosphate + Reduced flavodoxin (R10859, EC 1.17.7.3). Catalysed by (E)-4-hydroxy-3-methylbut-2-enyl-diphosphate synthase: ispG.
7) 1-Hydroxy-2-methyl-2-butenyl 4-diphosphate => Isopentenyl diphosphate. 1-Hydroxy-2-methyl-2-butenyl 4-diphosphate + 2 Reduced ferredoxin + 2 H+ <=> Isopentenyl diphosphate + 2 Oxidized ferredoxin + H2O (R05884, EC 1.17.7.4). Catalysed by 4-hydroxy-3-methylbut-2-en-1-yl diphosphate reductase: ispH (ACG873_05390).
8) Isopentenyl diphosphate <=> Dimethylallyl diphosphate. Reaction R01123. No gene is listed for this step.

## Reaction sequence 2 (genes listed for only part of it)
1) Dimethylallyl diphosphate + Isopentenyl diphosphate => Geranyl diphosphate. Dimethylallyl diphosphate + Isopentenyl diphosphate <=> Diphosphate + Geranyl diphosphate (R01658, EC 2.5.1.1). Catalysed by farnesyl diphosphate synthase: ACG873_22580.
2) Geranyl diphosphate + Isopentenyl diphosphate => trans,trans-Farnesyl diphosphate. Geranyl diphosphate + Isopentenyl diphosphate <=> Diphosphate + trans,trans-Farnesyl diphosphate (R02003, EC 2.5.1.10). Catalysed by farnesyl diphosphate synthase: ACG873_22580.
3) trans,trans-Farnesyl diphosphate + Isopentenyl diphosphate => Geranylgeranyl diphosphate. Reaction R02061. No gene is listed for this step.

## Further reactions
  Acetyl-CoA <=> Acetoacetyl-CoA. 2 Acetyl-CoA <=> CoA + Acetoacetyl-CoA (R00238, EC 2.3.1.9). Catalysed by acetyl-CoA C-acetyltransferase: ACG873_05685, ACG873_07950, ACG873_22170, ACG873_29525.
  1-Hydroxy-2-methyl-2-butenyl 4-diphosphate => Dimethylallyl diphosphate. Dimethylallyl diphosphate + 2 Oxidized ferredoxin + H2O <=> 1-Hydroxy-2-methyl-2-butenyl 4-diphosphate + 2 Reduced ferredoxin + 2 H+ (R08210, EC 1.17.7.4). Catalysed by 4-hydroxy-3-methylbut-2-en-1-yl diphosphate reductase: ispH.
  trans,trans-Farnesyl diphosphate => di-trans,poly-cis-Undecaprenyl diphosphate. trans,trans-Farnesyl diphosphate + 8 Isopentenyl diphosphate <=> di-trans,poly-cis-Undecaprenyl diphosphate + 8 Diphosphate (R06447, EC 2.5.1.31). Catalysed by undecaprenyl diphosphate synthase: ACG873_11240.

## Other genes on the map
  ACG873_28080

This pathway is Terpenoid backbone biosynthesis - Mesorhizobium sp. AaZ16.
KEGG pathway meaa00900
Class: Metabolism > Metabolism of terpenoids and polyketides
